blankName (QuantitativeBiology/ai-hackathon-humangem): Dietary fiber binding
Organism: Homo sapiens
12 reactions.

1. Binding of Betaglucans with Glycocholate
   glycocholate + Beta-Glucans -> Beta Glucan-Glycocholate Complex  (extracellular)
   Evidence: PMID 19119839, 19337540, 17251929
   MetaNetX MNXR96244

2. Binding of Betaglucans with Taurocholate
   taurocholate + Beta-Glucans -> Beta Glucan-Taurocholic Acid Complex  (extracellular)
   Evidence: PMID 19119839, 19337540, 17251929
   MetaNetX MNXR96245

3. Binding of Betaglucans with Taurodeoxycholate
   Beta-Glucans + taurodeoxycholate -> Beta Glucan-Taurodeoxycholic Acid Complex  (extracellular)
   Evidence: PMID 19119839, 19337540, 17251929
   MetaNetX MNXR96246

4. Binding of Guar Gums with Deoxyxholic Acid
   3alpha,12alpha-dihydroxy-5beta-cholanate + Gums -> Guar Gum-Deoxyxholic Acid Complex  (extracellular)
   Evidence: PMID 21611850, 7825524
   MetaNetX MNXR100477

5. Binding of Guar Gums with Glycocholate
   glycocholate + Gums -> Guar Gum-Glycocholate Complex  (extracellular)
   Evidence: PMID 21611850, 7825524
   MetaNetX MNXR100478

6. Binding of Guar Gums with Taurocholate
   taurocholate + Gums -> Guar Gum-Taurocholic Acid Complex  (extracellular)
   Evidence: PMID 21611850, 7825524
   MetaNetX MNXR100479

7. Binding of Pectins with Deoxycholic Acid
   H+ + 3alpha,12alpha-dihydroxy-5beta-cholanate + Pectin -> Pectin-Deoxycholic Acid Complex  (extracellular)
   Evidence: PMID 16925468, 12537466, 9808647
   MetaNetX MNXR102463

8. Binding of Pectins with Glycocholate
   glycocholate + H+ + Pectin -> Pectin-Glycocholate Complex  (extracellular)
   Evidence: PMID 16925468, 12537466, 9808647
   MetaNetX MNXR102464

9. Binding of Pectins with Taurocholate
   H+ + taurocholate + Pectin -> Pectin-Taurocholic Acid Complex  (extracellular)
   Evidence: PMID 16925468, 12537466, 9808647
   MetaNetX MNXR102466

10. Binding of Psyllium with Glycocholate
   glycocholate + Psyllium -> Psillium-Glycocholic Acid Complex  (extracellular)
   MetaNetX MNXR103312

11. Binding of Psyllium with Taurocholate
   taurocholate + Psyllium -> Psyllium-Taurocholic Acid Complex  (extracellular)
   MetaNetX MNXR103313

12. Binding of Psyllium with Taurodeoxycholate
   taurodeoxycholate + Psyllium -> Psyllium-Taurodeoxycholic Acid Complex  (extracellular)
   MetaNetX MNXR103314